One subsystem of NausubeliERTm6 (maureencarey/paradigm), a genome-scale metabolic model of an organism or community that the file does not name: 81 reactions and 5 genes.
The model file names no subsystems; reactions are grouped by the subsystem or pathway that their identifiers have in BiGG, VMH, KEGG or MetaCyc, so a group may be only a fragment of its pathway.

1. Glycerol dehydrogenase  NADP dependent, EC 1.1.1.156
   Glycerol + NADP+ -> Dihydroxyacetone + H+ + NADPH  (cytosol)
   Genes: NESG_00071-t26_1-p1

2. Long-chain acyl-CoA synthetase (18:1(11Z))
   ATP + CoA + Octadecenoate (n-C18:1) -> AMP + (11Z)-octadecenoyl-coa + Diphosphate  (cytosol)
   Genes: NESG_01649-t26_1-p1

3. 1-octadec-11-enoyl-sn-glycerol 3-phosphate O-acyltransferase ((11Z)-C18:1) (CoA substrate)
   1-octadec-11-enoyl-sn-glycerol 3-phosphate + (11Z)-octadecenoyl-coa -> CoA + 1-(11Z)-octadecenoyl,2-(11Z)-octadecenoyl-sn-glycerol 3-phosphate  (cytosol)
   Genes: NESG_00868-t26_1-p1

4. Phospholipid: diacylglycerol acyltransferase (18:1(11Z))
   1,2-Diacyl-sn-glycerol (1,2-di-(9Z)-octadecenoyl, 18:1(9Z)/18:1(9Z)) + 1-(11Z)-octadecenoyl,2-(11Z)-octadecenoyl-sn-glycerol 3-phosphate -> 1-octadec-11-enoyl-sn-glycerol 3-phosphate + Triacylglycerol (18:1(9Z)/18:1(9Z)/18:1(11Z))  (cytosol)
   Genes: NESG_01442-t26_1-p1

5. 1-octadec-11-enoyl-sn-glycerol 3-phosphate O-acyltransferase (n-C16:0) (CoA substrate)
   1-octadec-11-enoyl-sn-glycerol 3-phosphate + Palmitoyl-CoA (n-C16:0CoA) -> CoA + 1-(11Z)-octadecenoyl,2-hexadecanoyl-sn-glycerol 3-phosphate  (cytosol)
   Genes: NESG_00868-t26_1-p1

6. Phospholipid: diacylglycerol acyltransferase (16:0)
   1,2-Diacyl-sn-glycerol (1-hexadecanoyl,2-(9Z)-octadecenoyl, 16:0/18:1(9Z)) + 1-(11Z)-octadecenoyl,2-hexadecanoyl-sn-glycerol 3-phosphate -> 1-octadec-11-enoyl-sn-glycerol 3-phosphate + Triacylglycerol (16:0/18:1(9Z)/16:0)  (cytosol)
   Genes: NESG_01442-t26_1-p1

7. 1-octadec-11-enoyl-sn-glycerol 3-phosphate O-acyltransferase ((9Z)-C18:1) (CoA substrate)
   1-octadec-11-enoyl-sn-glycerol 3-phosphate + (9Z)-octadecenoyl-coa -> CoA + 1-(11Z)-octadecenoyl,2-(9Z)-octadecenoyl-sn-glycerol 3-phosphate  (cytosol)
   Genes: NESG_00868-t26_1-p1

8. Phospholipid: diacylglycerol acyltransferase (18:1(9Z))
   1,2-Diacyl-sn-glycerol (1-hexadecanoyl,2-(9Z)-octadecenoyl, 16:0/18:1(9Z)) + 1-(11Z)-octadecenoyl,2-(9Z)-octadecenoyl-sn-glycerol 3-phosphate -> 1-octadec-11-enoyl-sn-glycerol 3-phosphate + Triacylglycerol (16:0/18:1(9Z)/18:1(9Z))  (cytosol)
   Genes: NESG_01442-t26_1-p1

9. Phospholipid: diacylglycerol acyltransferase (18:1(9Z))
   1,2-Diacyl-sn-glycerol (1-octadecanoyl,2-(9Z)-octadecenoyl, 18:0/18:1(9Z)) + 1-(11Z)-octadecenoyl,2-(9Z)-octadecenoyl-sn-glycerol 3-phosphate -> 1-octadec-11-enoyl-sn-glycerol 3-phosphate + Triacylglycerol (18:0/18:1(9Z)/18:1(9Z))  (cytosol)
   Genes: NESG_01442-t26_1-p1

10. Phospholipid: diacylglycerol acyltransferase (18:1(9Z))
   1,2-Diacyl-sn-glycerol (1-(11Z)-octadecenoyl,2-(9Z)-octadecenoyl, 18:1(11Z)/18:1(9Z)) + 1-(11Z)-octadecenoyl,2-(9Z)-octadecenoyl-sn-glycerol 3-phosphate -> 1-octadec-11-enoyl-sn-glycerol 3-phosphate + Triacylglycerol (18:1(11Z)/18:1(9Z)/18:1(9Z))  (cytosol)
   Genes: NESG_01442-t26_1-p1

11. Phospholipid: diacylglycerol acyltransferase (18:1(9Z))
   1,2-Diacyl-sn-glycerol (1,2-di-(9Z)-octadecenoyl, 18:1(9Z)/18:1(9Z)) + 1-(11Z)-octadecenoyl,2-(9Z)-octadecenoyl-sn-glycerol 3-phosphate -> 1-octadec-11-enoyl-sn-glycerol 3-phosphate + Triacylglycerol (18:1(9Z)/18:1(9Z)/18:1(9Z))  (cytosol)
   Genes: NESG_01442-t26_1-p1

12. Phospholipid: diacylglycerol acyltransferase (18:1(9Z))
   1,2-Diacyl-sn-glycerol (1-hexadecanoyl,2-(11Z)-octadecenoyl, 16:0/18:1(11Z)) + 1-(11Z)-octadecenoyl,2-(9Z)-octadecenoyl-sn-glycerol 3-phosphate -> 1-octadec-11-enoyl-sn-glycerol 3-phosphate + Triacylglycerol (16:0/18:1(11Z)/18:1(9Z))  (cytosol)
   Genes: NESG_01442-t26_1-p1

13. Phospholipid: diacylglycerol acyltransferase (18:1(9Z))
   1,2-Diacyl-sn-glycerol (1,2-di-(11Z)-octadecenoyl, 18:1(11Z)/18:1(11Z)) + 1-(11Z)-octadecenoyl,2-(9Z)-octadecenoyl-sn-glycerol 3-phosphate -> 1-octadec-11-enoyl-sn-glycerol 3-phosphate + Triacylglycerol (18:1(11Z)/18:1(11Z)/18:1(9Z))  (cytosol)
   Genes: NESG_01442-t26_1-p1

14. Phospholipid: diacylglycerol acyltransferase (18:1(9Z))
   1,2-Diacyl-sn-glycerol (1-(9Z)-octadecenoyl,2-(11Z)-octadecenoyl, 18:1(9Z)/18:1(11Z)) + 1-(11Z)-octadecenoyl,2-(9Z)-octadecenoyl-sn-glycerol 3-phosphate -> 1-octadec-11-enoyl-sn-glycerol 3-phosphate + Triacylglycerol (18:1(9Z)/18:1(11Z)/18:1(9Z))  (cytosol)
   Genes: NESG_01442-t26_1-p1

15. Phospholipid: diacylglycerol acyltransferase (16:0)
   1,2-Diacyl-sn-glycerol (1-(11Z)-octadecenoyl,2-(9Z)-octadecenoyl, 18:1(11Z)/18:1(9Z)) + 1-(11Z)-octadecenoyl,2-hexadecanoyl-sn-glycerol 3-phosphate -> 1-octadec-11-enoyl-sn-glycerol 3-phosphate + Triacylglycerol (18:1(11Z)/18:1(9Z)/16:0)  (cytosol)
   Genes: NESG_01442-t26_1-p1

16. Phospholipid: diacylglycerol acyltransferase (16:0)
   1,2-Diacyl-sn-glycerol (1-(9Z)-octadecenoyl,2-(11Z)-octadecenoyl, 18:1(9Z)/18:1(11Z)) + 1-(11Z)-octadecenoyl,2-hexadecanoyl-sn-glycerol 3-phosphate -> 1-octadec-11-enoyl-sn-glycerol 3-phosphate + Triacylglycerol (18:1(9Z)/18:1(11Z)/16:0)  (cytosol)
   Genes: NESG_01442-t26_1-p1

17. Phospholipid: diacylglycerol acyltransferase (16:0)
   1,2-Diacyl-sn-glycerol (1-hexadecanoyl,2-(11Z)-octadecenoyl, 16:0/18:1(11Z)) + 1-(11Z)-octadecenoyl,2-hexadecanoyl-sn-glycerol 3-phosphate -> 1-octadec-11-enoyl-sn-glycerol 3-phosphate + Triacylglycerol (16:0/18:1(11Z)/16:0)  (cytosol)
   Genes: NESG_01442-t26_1-p1

18. Phospholipid: diacylglycerol acyltransferase (16:0)
   1,2-Diacyl-sn-glycerol (1,2-di-(11Z)-octadecenoyl, 18:1(11Z)/18:1(11Z)) + 1-(11Z)-octadecenoyl,2-hexadecanoyl-sn-glycerol 3-phosphate -> 1-octadec-11-enoyl-sn-glycerol 3-phosphate + Triacylglycerol (18:1(11Z)/18:1(11Z)/16:0)  (cytosol)
   Genes: NESG_01442-t26_1-p1

19. Phospholipid: diacylglycerol acyltransferase (16:0)
   1,2-Diacyl-sn-glycerol (1,2-di-(9Z)-octadecenoyl, 18:1(9Z)/18:1(9Z)) + 1-(11Z)-octadecenoyl,2-hexadecanoyl-sn-glycerol 3-phosphate -> 1-octadec-11-enoyl-sn-glycerol 3-phosphate + Triacylglycerol (18:1(9Z)/18:1(9Z)/16:0)  (cytosol)
   Genes: NESG_01442-t26_1-p1

20. Phospholipid: diacylglycerol acyltransferase (16:0)
   1,2-Diacyl-sn-glycerol (1-octadecanoyl,2-(9Z)-octadecenoyl, 18:0/18:1(9Z)) + 1-(11Z)-octadecenoyl,2-hexadecanoyl-sn-glycerol 3-phosphate -> 1-octadec-11-enoyl-sn-glycerol 3-phosphate + Triacylglycerol (18:0/18:1(9Z)/16:0)  (cytosol)
   Genes: NESG_01442-t26_1-p1

21. Phospholipid: diacylglycerol acyltransferase (18:1(11Z))
   1,2-Diacyl-sn-glycerol (1-hexadecanoyl,2-(9Z)-octadecenoyl, 16:0/18:1(9Z)) + 1-(11Z)-octadecenoyl,2-(11Z)-octadecenoyl-sn-glycerol 3-phosphate -> 1-octadec-11-enoyl-sn-glycerol 3-phosphate + Triacylglycerol (16:0/18:1(9Z)/18:1(11Z))  (cytosol)
   Genes: NESG_01442-t26_1-p1

22. Phospholipid: diacylglycerol acyltransferase (18:1(11Z))
   1,2-Diacyl-sn-glycerol (1,2-di-(11Z)-octadecenoyl, 18:1(11Z)/18:1(11Z)) + 1-(11Z)-octadecenoyl,2-(11Z)-octadecenoyl-sn-glycerol 3-phosphate -> 1-octadec-11-enoyl-sn-glycerol 3-phosphate + Triacylglycerol (18:1(11Z)/18:1(11Z)/18:1(11Z))  (cytosol)
   Genes: NESG_01442-t26_1-p1

23. Phospholipid: diacylglycerol acyltransferase (18:1(11Z))
   1,2-Diacyl-sn-glycerol (1-hexadecanoyl,2-(11Z)-octadecenoyl, 16:0/18:1(11Z)) + 1-(11Z)-octadecenoyl,2-(11Z)-octadecenoyl-sn-glycerol 3-phosphate -> 1-octadec-11-enoyl-sn-glycerol 3-phosphate + Triacylglycerol (16:0/18:1(11Z)/18:1(11Z))  (cytosol)
   Genes: NESG_01442-t26_1-p1

24. Phospholipid: diacylglycerol acyltransferase (18:1(11Z))
   1,2-Diacyl-sn-glycerol (1-(11Z)-octadecenoyl,2-(9Z)-octadecenoyl, 18:1(11Z)/18:1(9Z)) + 1-(11Z)-octadecenoyl,2-(11Z)-octadecenoyl-sn-glycerol 3-phosphate -> 1-octadec-11-enoyl-sn-glycerol 3-phosphate + Triacylglycerol (18:1(11Z)/18:1(9Z)/18:1(11Z))  (cytosol)
   Genes: NESG_01442-t26_1-p1

25. Phospholipid: diacylglycerol acyltransferase (18:1(11Z))
   1,2-Diacyl-sn-glycerol (1-octadecanoyl,2-(9Z)-octadecenoyl, 18:0/18:1(9Z)) + 1-(11Z)-octadecenoyl,2-(11Z)-octadecenoyl-sn-glycerol 3-phosphate -> 1-octadec-11-enoyl-sn-glycerol 3-phosphate + Triacylglycerol (18:0/18:1(9Z)/18:1(11Z))  (cytosol)
   Genes: NESG_01442-t26_1-p1

26. Phospholipid: diacylglycerol acyltransferase (18:1(11Z))
   1,2-Diacyl-sn-glycerol (1-(9Z)-octadecenoyl,2-(11Z)-octadecenoyl, 18:1(9Z)/18:1(11Z)) + 1-(11Z)-octadecenoyl,2-(11Z)-octadecenoyl-sn-glycerol 3-phosphate -> 1-octadec-11-enoyl-sn-glycerol 3-phosphate + Triacylglycerol (18:1(9Z)/18:1(11Z)/18:1(11Z))  (cytosol)
   Genes: NESG_01442-t26_1-p1

27. 1-octadec-9-enoyl-sn-glycerol 3-phosphateO-acyltransferase ((11Z)-C18:1) (CoA substrate)
   1-octadec-9-enoyl-sn-glycerol 3-phosphate + (11Z)-octadecenoyl-coa -> CoA + 1-(9Z)-octadecenoyl,2-(11Z)-octadecenoyl-sn-glycerol 3-phosphate  (cytosol)
   Genes: NESG_00868-t26_1-p1

28. Phospholipid: diacylglycerol acyltransferase (18:1(11Z))
   1,2-Diacyl-sn-glycerol (1,2-di-(9Z)-octadecenoyl, 18:1(9Z)/18:1(9Z)) + 1-(9Z)-octadecenoyl,2-(11Z)-octadecenoyl-sn-glycerol 3-phosphate -> 1-octadec-9-enoyl-sn-glycerol 3-phosphate + Triacylglycerol (18:1(9Z)/18:1(9Z)/18:1(11Z))  (cytosol)
   Genes: NESG_01442-t26_1-p1

29. 1-octadec-9-enoyl-sn-glycerol 3-phosphateO-acyltransferase (n-C16:0) (CoA substrate)
   1-octadec-9-enoyl-sn-glycerol 3-phosphate + Palmitoyl-CoA (n-C16:0CoA) -> CoA + 1-(9Z)-octadecenoyl,2-hexadecanoyl-sn-glycerol 3-phosphate  (cytosol)
   Genes: NESG_00868-t26_1-p1

30. Phospholipid: diacylglycerol acyltransferase (16:0)
   1,2-Diacyl-sn-glycerol (1-(11Z)-octadecenoyl,2-(9Z)-octadecenoyl, 18:1(11Z)/18:1(9Z)) + 1-(9Z)-octadecenoyl,2-hexadecanoyl-sn-glycerol 3-phosphate -> 1-octadec-9-enoyl-sn-glycerol 3-phosphate + Triacylglycerol (18:1(11Z)/18:1(9Z)/16:0)  (cytosol)
   Genes: NESG_01442-t26_1-p1

31. 1-octadec-9-enoyl-sn-glycerol 3-phosphateO-acyltransferase ((9Z)-C18:1) (CoA substrate)
   1-octadec-9-enoyl-sn-glycerol 3-phosphate + (9Z)-octadecenoyl-coa -> CoA + 1,2-di-(9Z)-octadecenoyl-sn-glycerol 3-phosphate  (cytosol)
   Genes: NESG_00868-t26_1-p1

32. Phospholipid: diacylglycerol acyltransferase (18:1(9Z))
   1,2-Diacyl-sn-glycerol (1-hexadecanoyl,2-(11Z)-octadecenoyl, 16:0/18:1(11Z)) + 1,2-di-(9Z)-octadecenoyl-sn-glycerol 3-phosphate -> 1-octadec-9-enoyl-sn-glycerol 3-phosphate + Triacylglycerol (16:0/18:1(11Z)/18:1(9Z))  (cytosol)
   Genes: NESG_01442-t26_1-p1

33. Phospholipid: diacylglycerol acyltransferase (18:1(9Z))
   1,2-Diacyl-sn-glycerol (1-hexadecanoyl,2-(9Z)-octadecenoyl, 16:0/18:1(9Z)) + 1,2-di-(9Z)-octadecenoyl-sn-glycerol 3-phosphate -> 1-octadec-9-enoyl-sn-glycerol 3-phosphate + Triacylglycerol (16:0/18:1(9Z)/18:1(9Z))  (cytosol)
   Genes: NESG_01442-t26_1-p1

34. Phospholipid: diacylglycerol acyltransferase (18:1(9Z))
   1,2-Diacyl-sn-glycerol (1-(9Z)-octadecenoyl,2-(11Z)-octadecenoyl, 18:1(9Z)/18:1(11Z)) + 1,2-di-(9Z)-octadecenoyl-sn-glycerol 3-phosphate -> 1-octadec-9-enoyl-sn-glycerol 3-phosphate + Triacylglycerol (18:1(9Z)/18:1(11Z)/18:1(9Z))  (cytosol)
   Genes: NESG_01442-t26_1-p1

35. Phospholipid: diacylglycerol acyltransferase (18:1(9Z))
   1,2-Diacyl-sn-glycerol (1,2-di-(11Z)-octadecenoyl, 18:1(11Z)/18:1(11Z)) + 1,2-di-(9Z)-octadecenoyl-sn-glycerol 3-phosphate -> 1-octadec-9-enoyl-sn-glycerol 3-phosphate + Triacylglycerol (18:1(11Z)/18:1(11Z)/18:1(9Z))  (cytosol)
   Genes: NESG_01442-t26_1-p1

36. Phospholipid: diacylglycerol acyltransferase (18:1(9Z))
   1,2-Diacyl-sn-glycerol (1-(11Z)-octadecenoyl,2-(9Z)-octadecenoyl, 18:1(11Z)/18:1(9Z)) + 1,2-di-(9Z)-octadecenoyl-sn-glycerol 3-phosphate -> 1-octadec-9-enoyl-sn-glycerol 3-phosphate + Triacylglycerol (18:1(11Z)/18:1(9Z)/18:1(9Z))  (cytosol)
   Genes: NESG_01442-t26_1-p1

37. Phospholipid: diacylglycerol acyltransferase (18:1(9Z))
   1,2-Diacyl-sn-glycerol (1,2-di-(9Z)-octadecenoyl, 18:1(9Z)/18:1(9Z)) + 1,2-di-(9Z)-octadecenoyl-sn-glycerol 3-phosphate -> 1-octadec-9-enoyl-sn-glycerol 3-phosphate + Triacylglycerol (18:1(9Z)/18:1(9Z)/18:1(9Z))  (cytosol)
   Genes: NESG_01442-t26_1-p1

38. Phospholipid: diacylglycerol acyltransferase (18:1(9Z))
   1,2-Diacyl-sn-glycerol (1-octadecanoyl,2-(9Z)-octadecenoyl, 18:0/18:1(9Z)) + 1,2-di-(9Z)-octadecenoyl-sn-glycerol 3-phosphate -> 1-octadec-9-enoyl-sn-glycerol 3-phosphate + Triacylglycerol (18:0/18:1(9Z)/18:1(9Z))  (cytosol)
   Genes: NESG_01442-t26_1-p1

39. Phospholipid: diacylglycerol acyltransferase (16:0)
   1,2-Diacyl-sn-glycerol (1-hexadecanoyl,2-(11Z)-octadecenoyl, 16:0/18:1(11Z)) + 1-(9Z)-octadecenoyl,2-hexadecanoyl-sn-glycerol 3-phosphate -> 1-octadec-9-enoyl-sn-glycerol 3-phosphate + Triacylglycerol (16:0/18:1(11Z)/16:0)  (cytosol)
   Genes: NESG_01442-t26_1-p1

40. Phospholipid: diacylglycerol acyltransferase (16:0)
   1,2-Diacyl-sn-glycerol (1-(9Z)-octadecenoyl,2-(11Z)-octadecenoyl, 18:1(9Z)/18:1(11Z)) + 1-(9Z)-octadecenoyl,2-hexadecanoyl-sn-glycerol 3-phosphate -> 1-octadec-9-enoyl-sn-glycerol 3-phosphate + Triacylglycerol (18:1(9Z)/18:1(11Z)/16:0)  (cytosol)
   Genes: NESG_01442-t26_1-p1

41. Phospholipid: diacylglycerol acyltransferase (16:0)
   1,2-Diacyl-sn-glycerol (1-hexadecanoyl,2-(9Z)-octadecenoyl, 16:0/18:1(9Z)) + 1-(9Z)-octadecenoyl,2-hexadecanoyl-sn-glycerol 3-phosphate -> 1-octadec-9-enoyl-sn-glycerol 3-phosphate + Triacylglycerol (16:0/18:1(9Z)/16:0)  (cytosol)
   Genes: NESG_01442-t26_1-p1

42. Phospholipid: diacylglycerol acyltransferase (16:0)
   1,2-Diacyl-sn-glycerol (1-octadecanoyl,2-(9Z)-octadecenoyl, 18:0/18:1(9Z)) + 1-(9Z)-octadecenoyl,2-hexadecanoyl-sn-glycerol 3-phosphate -> 1-octadec-9-enoyl-sn-glycerol 3-phosphate + Triacylglycerol (18:0/18:1(9Z)/16:0)  (cytosol)
   Genes: NESG_01442-t26_1-p1

43. Phospholipid: diacylglycerol acyltransferase (16:0)
   1,2-Diacyl-sn-glycerol (1,2-di-(11Z)-octadecenoyl, 18:1(11Z)/18:1(11Z)) + 1-(9Z)-octadecenoyl,2-hexadecanoyl-sn-glycerol 3-phosphate -> 1-octadec-9-enoyl-sn-glycerol 3-phosphate + Triacylglycerol (18:1(11Z)/18:1(11Z)/16:0)  (cytosol)
   Genes: NESG_01442-t26_1-p1

44. Phospholipid: diacylglycerol acyltransferase (16:0)
   1,2-Diacyl-sn-glycerol (1,2-di-(9Z)-octadecenoyl, 18:1(9Z)/18:1(9Z)) + 1-(9Z)-octadecenoyl,2-hexadecanoyl-sn-glycerol 3-phosphate -> 1-octadec-9-enoyl-sn-glycerol 3-phosphate + Triacylglycerol (18:1(9Z)/18:1(9Z)/16:0)  (cytosol)
   Genes: NESG_01442-t26_1-p1

45. Phospholipid: diacylglycerol acyltransferase (18:1(11Z))
   1,2-Diacyl-sn-glycerol (1-hexadecanoyl,2-(9Z)-octadecenoyl, 16:0/18:1(9Z)) + 1-(9Z)-octadecenoyl,2-(11Z)-octadecenoyl-sn-glycerol 3-phosphate -> 1-octadec-9-enoyl-sn-glycerol 3-phosphate + Triacylglycerol (16:0/18:1(9Z)/18:1(11Z))  (cytosol)
   Genes: NESG_01442-t26_1-p1

46. Phospholipid: diacylglycerol acyltransferase (18:1(11Z))
   1,2-Diacyl-sn-glycerol (1-(11Z)-octadecenoyl,2-(9Z)-octadecenoyl, 18:1(11Z)/18:1(9Z)) + 1-(9Z)-octadecenoyl,2-(11Z)-octadecenoyl-sn-glycerol 3-phosphate -> 1-octadec-9-enoyl-sn-glycerol 3-phosphate + Triacylglycerol (18:1(11Z)/18:1(9Z)/18:1(11Z))  (cytosol)
   Genes: NESG_01442-t26_1-p1

47. Phospholipid: diacylglycerol acyltransferase (18:1(11Z))
   1,2-Diacyl-sn-glycerol (1-(9Z)-octadecenoyl,2-(11Z)-octadecenoyl, 18:1(9Z)/18:1(11Z)) + 1-(9Z)-octadecenoyl,2-(11Z)-octadecenoyl-sn-glycerol 3-phosphate -> 1-octadec-9-enoyl-sn-glycerol 3-phosphate + Triacylglycerol (18:1(9Z)/18:1(11Z)/18:1(11Z))  (cytosol)
   Genes: NESG_01442-t26_1-p1

48. Phospholipid: diacylglycerol acyltransferase (18:1(11Z))
   1,2-Diacyl-sn-glycerol (1-hexadecanoyl,2-(11Z)-octadecenoyl, 16:0/18:1(11Z)) + 1-(9Z)-octadecenoyl,2-(11Z)-octadecenoyl-sn-glycerol 3-phosphate -> 1-octadec-9-enoyl-sn-glycerol 3-phosphate + Triacylglycerol (16:0/18:1(11Z)/18:1(11Z))  (cytosol)
   Genes: NESG_01442-t26_1-p1

49. Phospholipid: diacylglycerol acyltransferase (18:1(11Z))
   1,2-Diacyl-sn-glycerol (1-octadecanoyl,2-(9Z)-octadecenoyl, 18:0/18:1(9Z)) + 1-(9Z)-octadecenoyl,2-(11Z)-octadecenoyl-sn-glycerol 3-phosphate -> 1-octadec-9-enoyl-sn-glycerol 3-phosphate + Triacylglycerol (18:0/18:1(9Z)/18:1(11Z))  (cytosol)
   Genes: NESG_01442-t26_1-p1

50. Phospholipid: diacylglycerol acyltransferase (18:1(11Z))
   1,2-Diacyl-sn-glycerol (1,2-di-(11Z)-octadecenoyl, 18:1(11Z)/18:1(11Z)) + 1-(9Z)-octadecenoyl,2-(11Z)-octadecenoyl-sn-glycerol 3-phosphate -> 1-octadec-9-enoyl-sn-glycerol 3-phosphate + Triacylglycerol (18:1(11Z)/18:1(11Z)/18:1(11Z))  (cytosol)
   Genes: NESG_01442-t26_1-p1

51. Glycerol-3-phosphate: acyl-coa acyltransferase (18:1(11Z))
   Glycerol 3-phosphate + (11Z)-octadecenoyl-coa -> 1-octadec-11-enoyl-sn-glycerol 3-phosphate + CoA  (cytosol)
   Genes: NESG_01126-t26_1-p1

52. 1-hexadecanoyl-sn-glycerol 3-phosphate O-acyltransferase ((11Z)-C18:1) (CoA substrate)
   1-hexadecanoyl-sn-glycerol 3-phosphate + (11Z)-octadecenoyl-coa -> CoA + 1-hexadecanoyl,2-(11Z)-octadecenoyl-sn-glycerol 3-phosphate  (cytosol)
   Genes: NESG_00868-t26_1-p1

53. Phospholipid: diacylglycerol acyltransferase (18:1(11Z))
   1,2-Diacyl-sn-glycerol (1-hexadecanoyl,2-(9Z)-octadecenoyl, 16:0/18:1(9Z)) + 1-hexadecanoyl,2-(11Z)-octadecenoyl-sn-glycerol 3-phosphate -> 1-hexadecanoyl-sn-glycerol 3-phosphate + Triacylglycerol (16:0/18:1(9Z)/18:1(11Z))  (cytosol)
   Genes: NESG_01442-t26_1-p1

54. 1-hexadecanoyl-sn-glycerol 3-phosphate O-acyltransferase ((9Z)-C18:1) (CoA substrate)
   1-hexadecanoyl-sn-glycerol 3-phosphate + (9Z)-octadecenoyl-coa -> CoA + 1-hexadecanoyl,2-(9Z)-octadecenoyl-sn-glycerol 3-phosphate  (cytosol)
   Genes: NESG_00868-t26_1-p1

55. Phospholipid: diacylglycerol acyltransferase (18:1(9Z))
   1,2-Diacyl-sn-glycerol (1-(9Z)-octadecenoyl,2-(11Z)-octadecenoyl, 18:1(9Z)/18:1(11Z)) + 1-hexadecanoyl,2-(9Z)-octadecenoyl-sn-glycerol 3-phosphate -> 1-hexadecanoyl-sn-glycerol 3-phosphate + Triacylglycerol (18:1(9Z)/18:1(11Z)/18:1(9Z))  (cytosol)
   Genes: NESG_01442-t26_1-p1

56. Phospholipid: diacylglycerol acyltransferase (18:1(9Z))
   1,2-Diacyl-sn-glycerol (1-(11Z)-octadecenoyl,2-(9Z)-octadecenoyl, 18:1(11Z)/18:1(9Z)) + 1-hexadecanoyl,2-(9Z)-octadecenoyl-sn-glycerol 3-phosphate -> 1-hexadecanoyl-sn-glycerol 3-phosphate + Triacylglycerol (18:1(11Z)/18:1(9Z)/18:1(9Z))  (cytosol)
   Genes: NESG_01442-t26_1-p1

57. Phospholipid: diacylglycerol acyltransferase (18:1(9Z))
   1,2-Diacyl-sn-glycerol (1,2-di-(9Z)-octadecenoyl, 18:1(9Z)/18:1(9Z)) + 1-hexadecanoyl,2-(9Z)-octadecenoyl-sn-glycerol 3-phosphate -> 1-hexadecanoyl-sn-glycerol 3-phosphate + Triacylglycerol (18:1(9Z)/18:1(9Z)/18:1(9Z))  (cytosol)
   Genes: NESG_01442-t26_1-p1

58. Phospholipid: diacylglycerol acyltransferase (18:1(9Z))
   1,2-Diacyl-sn-glycerol (1-hexadecanoyl,2-(11Z)-octadecenoyl, 16:0/18:1(11Z)) + 1-hexadecanoyl,2-(9Z)-octadecenoyl-sn-glycerol 3-phosphate -> 1-hexadecanoyl-sn-glycerol 3-phosphate + Triacylglycerol (16:0/18:1(11Z)/18:1(9Z))  (cytosol)
   Genes: NESG_01442-t26_1-p1

59. Phospholipid: diacylglycerol acyltransferase (18:1(9Z))
   1,2-Diacyl-sn-glycerol (1-hexadecanoyl,2-(9Z)-octadecenoyl, 16:0/18:1(9Z)) + 1-hexadecanoyl,2-(9Z)-octadecenoyl-sn-glycerol 3-phosphate -> 1-hexadecanoyl-sn-glycerol 3-phosphate + Triacylglycerol (16:0/18:1(9Z)/18:1(9Z))  (cytosol)
   Genes: NESG_01442-t26_1-p1

60. Phospholipid: diacylglycerol acyltransferase (18:1(9Z))
   1,2-Diacyl-sn-glycerol (1-octadecanoyl,2-(9Z)-octadecenoyl, 18:0/18:1(9Z)) + 1-hexadecanoyl,2-(9Z)-octadecenoyl-sn-glycerol 3-phosphate -> 1-hexadecanoyl-sn-glycerol 3-phosphate + Triacylglycerol (18:0/18:1(9Z)/18:1(9Z))  (cytosol)
   Genes: NESG_01442-t26_1-p1

61. Phospholipid: diacylglycerol acyltransferase (18:1(9Z))
   1,2-Diacyl-sn-glycerol (1,2-di-(11Z)-octadecenoyl, 18:1(11Z)/18:1(11Z)) + 1-hexadecanoyl,2-(9Z)-octadecenoyl-sn-glycerol 3-phosphate -> 1-hexadecanoyl-sn-glycerol 3-phosphate + Triacylglycerol (18:1(11Z)/18:1(11Z)/18:1(9Z))  (cytosol)
   Genes: NESG_01442-t26_1-p1

62. Phospholipid: diacylglycerol acyltransferase (18:1(11Z))
   1,2-Diacyl-sn-glycerol (1-(11Z)-octadecenoyl,2-(9Z)-octadecenoyl, 18:1(11Z)/18:1(9Z)) + 1-hexadecanoyl,2-(11Z)-octadecenoyl-sn-glycerol 3-phosphate -> 1-hexadecanoyl-sn-glycerol 3-phosphate + Triacylglycerol (18:1(11Z)/18:1(9Z)/18:1(11Z))  (cytosol)
   Genes: NESG_01442-t26_1-p1

63. Phospholipid: diacylglycerol acyltransferase (18:1(11Z))
   1,2-Diacyl-sn-glycerol (1,2-di-(9Z)-octadecenoyl, 18:1(9Z)/18:1(9Z)) + 1-hexadecanoyl,2-(11Z)-octadecenoyl-sn-glycerol 3-phosphate -> 1-hexadecanoyl-sn-glycerol 3-phosphate + Triacylglycerol (18:1(9Z)/18:1(9Z)/18:1(11Z))  (cytosol)
   Genes: NESG_01442-t26_1-p1

64. Phospholipid: diacylglycerol acyltransferase (18:1(11Z))
   1,2-Diacyl-sn-glycerol (1-octadecanoyl,2-(9Z)-octadecenoyl, 18:0/18:1(9Z)) + 1-hexadecanoyl,2-(11Z)-octadecenoyl-sn-glycerol 3-phosphate -> 1-hexadecanoyl-sn-glycerol 3-phosphate + Triacylglycerol (18:0/18:1(9Z)/18:1(11Z))  (cytosol)
   Genes: NESG_01442-t26_1-p1

65. Phospholipid: diacylglycerol acyltransferase (18:1(11Z))
   1,2-Diacyl-sn-glycerol (1-hexadecanoyl,2-(11Z)-octadecenoyl, 16:0/18:1(11Z)) + 1-hexadecanoyl,2-(11Z)-octadecenoyl-sn-glycerol 3-phosphate -> 1-hexadecanoyl-sn-glycerol 3-phosphate + Triacylglycerol (16:0/18:1(11Z)/18:1(11Z))  (cytosol)
   Genes: NESG_01442-t26_1-p1

66. Phospholipid: diacylglycerol acyltransferase (18:1(11Z))
   1,2-Diacyl-sn-glycerol (1-(9Z)-octadecenoyl,2-(11Z)-octadecenoyl, 18:1(9Z)/18:1(11Z)) + 1-hexadecanoyl,2-(11Z)-octadecenoyl-sn-glycerol 3-phosphate -> 1-hexadecanoyl-sn-glycerol 3-phosphate + Triacylglycerol (18:1(9Z)/18:1(11Z)/18:1(11Z))  (cytosol)
   Genes: NESG_01442-t26_1-p1

67. Phospholipid: diacylglycerol acyltransferase (18:1(11Z))
   1,2-Diacyl-sn-glycerol (1,2-di-(11Z)-octadecenoyl, 18:1(11Z)/18:1(11Z)) + 1-hexadecanoyl,2-(11Z)-octadecenoyl-sn-glycerol 3-phosphate -> 1-hexadecanoyl-sn-glycerol 3-phosphate + Triacylglycerol (18:1(11Z)/18:1(11Z)/18:1(11Z))  (cytosol)
   Genes: NESG_01442-t26_1-p1

68. Glycerol-3-phosphate: acyl-coa acyltransferase (16:0), EC 2.3.1.15
   Glycerol 3-phosphate + Palmitoyl-CoA (n-C16:0CoA) -> 1-hexadecanoyl-sn-glycerol 3-phosphate + CoA  (cytosol)
   Genes: NESG_01126-t26_1-p1

69. Phosphatidylcholine diacylglycerol acyltransferase
   1 2 Diacylglycerol yeast specific + Phosphatidylcholine yeast specific -> 1 Acyl sn glycerol 3 phosphocholine yeast specific + Triglyceride yeast specific  (cytosol)
   Genes: NESG_01442-t26_1-p1

70. Long-chain acyl-CoA synthetase (18:1(9Z))
   ATP + CoA + Octadecenoate (18:1(9Z)) -> AMP + (9Z)-octadecenoyl-coa + Diphosphate  (cytosol)
   Genes: NESG_01649-t26_1-p1

71. Glycerol-3-phosphate: acyl-coa acyltransferase (18:1(9Z))
   Glycerol 3-phosphate + (9Z)-octadecenoyl-coa -> 1-octadec-9-enoyl-sn-glycerol 3-phosphate + CoA  (cytosol)
   Genes: NESG_01126-t26_1-p1

72. 1-octadecanoyl-sn-glycerol 3-phosphate O-acyltransferase ((9Z)-C18:1) (CoA substrate)
   1-octadecanoyl-sn-glycerol 3-phosphate + (9Z)-octadecenoyl-coa -> CoA + 1-octadecanoyl,2-(9Z)-octadecenoyl-sn-glycerol 3-phosphate  (cytosol)
   Genes: NESG_00868-t26_1-p1

73. Phospholipid: diacylglycerol acyltransferase (18:1(9Z))
   1,2-Diacyl-sn-glycerol (1-hexadecanoyl,2-(11Z)-octadecenoyl, 16:0/18:1(11Z)) + 1-octadecanoyl,2-(9Z)-octadecenoyl-sn-glycerol 3-phosphate -> 1-octadecanoyl-sn-glycerol 3-phosphate + Triacylglycerol (16:0/18:1(11Z)/18:1(9Z))  (cytosol)
   Genes: NESG_01442-t26_1-p1

74. Phospholipid: diacylglycerol acyltransferase (18:1(9Z))
   1,2-Diacyl-sn-glycerol (1-(9Z)-octadecenoyl,2-(11Z)-octadecenoyl, 18:1(9Z)/18:1(11Z)) + 1-octadecanoyl,2-(9Z)-octadecenoyl-sn-glycerol 3-phosphate -> 1-octadecanoyl-sn-glycerol 3-phosphate + Triacylglycerol (18:1(9Z)/18:1(11Z)/18:1(9Z))  (cytosol)
   Genes: NESG_01442-t26_1-p1

75. Phospholipid: diacylglycerol acyltransferase (18:1(9Z))
   1,2-Diacyl-sn-glycerol (1,2-di-(9Z)-octadecenoyl, 18:1(9Z)/18:1(9Z)) + 1-octadecanoyl,2-(9Z)-octadecenoyl-sn-glycerol 3-phosphate -> 1-octadecanoyl-sn-glycerol 3-phosphate + Triacylglycerol (18:1(9Z)/18:1(9Z)/18:1(9Z))  (cytosol)
   Genes: NESG_01442-t26_1-p1

76. Phospholipid: diacylglycerol acyltransferase (18:1(9Z))
   1,2-Diacyl-sn-glycerol (1-octadecanoyl,2-(9Z)-octadecenoyl, 18:0/18:1(9Z)) + 1-octadecanoyl,2-(9Z)-octadecenoyl-sn-glycerol 3-phosphate -> 1-octadecanoyl-sn-glycerol 3-phosphate + Triacylglycerol (18:0/18:1(9Z)/18:1(9Z))  (cytosol)
   Genes: NESG_01442-t26_1-p1

77. Phospholipid: diacylglycerol acyltransferase (18:1(9Z))
   1,2-Diacyl-sn-glycerol (1-hexadecanoyl,2-(9Z)-octadecenoyl, 16:0/18:1(9Z)) + 1-octadecanoyl,2-(9Z)-octadecenoyl-sn-glycerol 3-phosphate -> 1-octadecanoyl-sn-glycerol 3-phosphate + Triacylglycerol (16:0/18:1(9Z)/18:1(9Z))  (cytosol)
   Genes: NESG_01442-t26_1-p1

78. Phospholipid: diacylglycerol acyltransferase (18:1(9Z))
   1,2-Diacyl-sn-glycerol (1,2-di-(11Z)-octadecenoyl, 18:1(11Z)/18:1(11Z)) + 1-octadecanoyl,2-(9Z)-octadecenoyl-sn-glycerol 3-phosphate -> 1-octadecanoyl-sn-glycerol 3-phosphate + Triacylglycerol (18:1(11Z)/18:1(11Z)/18:1(9Z))  (cytosol)
   Genes: NESG_01442-t26_1-p1

79. Phospholipid: diacylglycerol acyltransferase (18:1(9Z))
   1,2-Diacyl-sn-glycerol (1-(11Z)-octadecenoyl,2-(9Z)-octadecenoyl, 18:1(11Z)/18:1(9Z)) + 1-octadecanoyl,2-(9Z)-octadecenoyl-sn-glycerol 3-phosphate -> 1-octadecanoyl-sn-glycerol 3-phosphate + Triacylglycerol (18:1(11Z)/18:1(9Z)/18:1(9Z))  (cytosol)
   Genes: NESG_01442-t26_1-p1

80. Long-chain acyl-CoA synthetase (18:0)
   ATP + CoA + Octadecanoate (n-C18:0) -> AMP + Octadecanoyl-coa + Diphosphate  (cytosol)
   Genes: NESG_01649-t26_1-p1

81. Glycerol-3-phosphate: acyl-coa acyltransferase (18:0)
   Glycerol 3-phosphate + Octadecanoyl-coa -> 1-octadecanoyl-sn-glycerol 3-phosphate + CoA  (cytosol)
   Genes: NESG_01126-t26_1-p1

Genes: NESG_00071-t26_1-p1, NESG_00868-t26_1-p1, NESG_01649-t26_1-p1, NESG_01126-t26_1-p1, NESG_01442-t26_1-p1

Subsystem: Glycerolipid metabolism